One subsystem of iECBD_1354 (pascalaldo/bigg_models_data), a genome-scale metabolic model of an organism or community that the file does not name: 332 reactions and 249 genes (part 1 of 2).
The model file names no subsystems; reactions are grouped by the subsystem or pathway that their identifiers have in BiGG, VMH, KEGG or MetaCyc, so a group may be only a fragment of its pathway.

- 1,2-Diacyl-sn-glycerol (didodecanoyl, n-C12:0) [periplasm] => 1,2-Diacyl-sn-glycerol (didodecanoyl, n-C12:0) [cytosol]. 1,2 diacylglycerol transport via flipping (periplasm to cytoplasm, n-C12:0), no gene assigned.
- 1,2-Diacyl-sn-glycerol (ditetradecanoyl, n-C14:0) [periplasm] => 1,2-Diacyl-sn-glycerol (ditetradecanoyl, n-C14:0) [cytosol]. 1,2 diacylglycerol transport via flipping (periplasm to cytoplasm, n-C14:0), no gene assigned.
- 1,2-Diacyl-sn-glycerol (ditetradec-7-enoyl, n-C14:1) [periplasm] => 1,2-Diacyl-sn-glycerol (ditetradec-7-enoyl, n-C14:1) [cytosol]. 1,2 diacylglycerol transport via flipping (periplasm to cytoplasm, n-C14:1), no gene assigned.
- 1,2-Diacyl-sn-glycerol (dihexadecanoyl, n-C16:0) [periplasm] => 1,2-Diacyl-sn-glycerol (dihexadecanoyl, n-C16:0) [cytosol]. 1,2 diacylglycerol transport via flipping (periplasm to cytoplasm, n-C16:0), no gene assigned.
- 1,2-Diacyl-sn-glycerol (dihexadec-9-enoyl, n-C16:1) [periplasm] => 1,2-Diacyl-sn-glycerol (dihexadec-9-enoyl, n-C16:1) [cytosol]. 1,2 diacylglycerol transport via flipping (periplasm to cytoplasm, n-C16:1), no gene assigned.
- 1,2-Diacyl-sn-glycerol (dioctadecanoyl, n-C18:0) [periplasm] => 1,2-Diacyl-sn-glycerol (dioctadecanoyl, n-C18:0) [cytosol]. 1,2 diacylglycerol transport via flipping (periplasm to cytoplasm, n-C18:0), no gene assigned.
- 1,2-Diacyl-sn-glycerol (dioctadec-11-enoyl, n-C18:1) [periplasm] => 1,2-Diacyl-sn-glycerol (dioctadec-11-enoyl, n-C18:1) [cytosol]. 1,2 diacylglycerol transport via flipping (periplasm to cytoplasm, n-C18:1), no gene assigned.
- (R)-Propane-1,2-diol [periplasm] <=> (R)-Propane-1,2-diol [cytosol]. (R)-Propane-1,2-diol facilitated transport (periplasm), no gene assigned.
- (S)-Propane-1,2-diol [periplasm] <=> (S)-Propane-1,2-diol [cytosol]. (S)-Propane-1,2-diol facilitated transport (periplasm), no gene assigned.
- 1,4-alpha-D-glucan [periplasm] + ATP [cytosol] + H2O [cytosol] => 1,4-alpha-D-glucan [cytosol] + ADP [cytosol] + H+ [cytosol] + Phosphate [cytosol]. 1,4-alpha-D-glucan transport via ABC system (periplasm), encoded by ECBD_4002 and ECBD_4003 and ECBD_4004 and ECBD_4000.
- 2,3-diaminopropionate [periplasm] + H+ [periplasm] => 2,3-diaminopropionate [cytosol] + H+ [cytosol]. 2,3-diaminopropionate transport in via proton symport, no gene assigned.
- 2-dodecanoyl-sn-glycerol 3-phosphate [periplasm] => 2-dodecanoyl-sn-glycerol 3-phosphate [cytosol]. 2-Acyl-sn-glycero-3-phosphatidate (n-C12:0) transporter via facilitated diffusion (periplasm), encoded by ECBD_0889.
- 2-tetradecanoyl-sn-glycerol 3-phosphate [periplasm] => 2-tetradecanoyl-sn-glycerol 3-phosphate [cytosol]. 2-Acyl-sn-glycero-3-phosphatidate (n-C14:0) transporter via facilitated diffusion (periplasm), encoded by ECBD_0889.
- 2-tetradec-7-enoyl-sn-glycerol 3-phosphate [periplasm] => 2-tetradec-7-enoyl-sn-glycerol 3-phosphate [cytosol]. 2-Acyl-sn-glycero-3-phosphatidate (n-C14:1) transporter via facilitated diffusion (periplasm), encoded by ECBD_0889.
- 2-hexadecanoyl-sn-glycerol 3-phosphate [periplasm] => 2-hexadecanoyl-sn-glycerol 3-phosphate [cytosol]. 2-Acyl-sn-glycero-3-phosphatidate (n-C16:0) transporter via facilitated diffusion (periplasm), encoded by ECBD_0889.
- 2-hexadec-9-enoyl-sn-glycerol 3-phosphate [periplasm] => 2-hexadec-9-enoyl-sn-glycerol 3-phosphate [cytosol]. 2-Acyl-sn-glycero-3-phosphatidate (n-C16:1) transporter via facilitated diffusion (periplasm), encoded by ECBD_0889.
- 2-octadecanoyl-sn-glycerol 3-phosphate [periplasm] => 2-octadecanoyl-sn-glycerol 3-phosphate [cytosol]. 2-Acyl-sn-glycero-3-phosphatidate (n-C18:0) transporter via facilitated diffusion (periplasm), encoded by ECBD_0889.
- 2-octadec-11-enoyl-sn-glycerol 3-phosphate [periplasm] => 2-octadec-11-enoyl-sn-glycerol 3-phosphate [cytosol]. 2-Acyl-sn-glycero-3-phosphatidate (n-C18:1) transporter via facilitated diffusion (periplasm), encoded by ECBD_0889.
- 2-Acyl-sn-glycero-3-phosphoethanolamine (n-C12:0) [periplasm] => 2-Acyl-sn-glycero-3-phosphoethanolamine (n-C12:0) [cytosol]. 2-Acyl-sn-glycero-3-phosphoethanolamine (n-C12:0) transporter via facilitated diffusion (periplasm), encoded by ECBD_0889.
- 2-Acyl-sn-glycero-3-phosphoethanolamine (n-C14:0) [periplasm] => 2-Acyl-sn-glycero-3-phosphoethanolamine (n-C14:0) [cytosol]. 2-Acyl-sn-glycero-3-phosphoethanolamine (n-C14:0) transporter via facilitated diffusion (periplasm), encoded by ECBD_0889.
- 2-Acyl-sn-glycero-3-phosphoethanolamine (n-C14:1) [periplasm] => 2-Acyl-sn-glycero-3-phosphoethanolamine (n-C14:1) [cytosol]. 2-Acyl-sn-glycero-3-phosphoethanolamine (n-C14:1) transporter via facilitated diffusion (periplasm), encoded by ECBD_0889.
- 2-Acyl-sn-glycero-3-phosphoethanolamine (n-C16:0) [periplasm] => 2-Acyl-sn-glycero-3-phosphoethanolamine (n-C16:0) [cytosol]. 2-Acyl-sn-glycero-3-phosphoethanolamine (n-C16:0) transporter via facilitated diffusion (periplasm), encoded by ECBD_0889.
- 2-Acyl-sn-glycero-3-phosphoethanolamine (n-C16:1) [periplasm] => 2-Acyl-sn-glycero-3-phosphoethanolamine (n-C16:1) [cytosol]. 2-Acyl-sn-glycero-3-phosphoethanolamine (n-C16:1) transporter via facilitated diffusion (periplasm), encoded by ECBD_0889.
- 2-Acyl-sn-glycero-3-phosphoethanolamine (n-C18:0) [periplasm] => 2-Acyl-sn-glycero-3-phosphoethanolamine (n-C18:0) [cytosol]. 2-Acyl-sn-glycero-3-phosphoethanolamine (n-C18:0) transporter via facilitated diffusion (periplasm), encoded by ECBD_0889.
- 2-Acyl-sn-glycero-3-phosphoethanolamine (n-C18:1) [periplasm] => 2-Acyl-sn-glycero-3-phosphoethanolamine (n-C18:1) [cytosol]. 2-Acyl-sn-glycero-3-phosphoethanolamine (n-C18:1) transporter via facilitated diffusion (periplasm), encoded by ECBD_0889.
- 2-Acyl-sn-glycero-3-phosphoglycerol (n-C12:0) [periplasm] => 2-Acyl-sn-glycero-3-phosphoglycerol (n-C12:0) [cytosol]. 2-Acyl-sn-glycero-3-phosphoglycerol (n-C12:0) transporter via facilitated diffusion (periplasm), encoded by ECBD_0889.
- 2-Acyl-sn-glycero-3-phosphoglycerol (n-C14:0) [periplasm] => 2-Acyl-sn-glycero-3-phosphoglycerol (n-C14:0) [cytosol]. 2-Acyl-sn-glycero-3-phosphoglycerol (n-C14:0) transporter via facilitated diffusion (periplasm), encoded by ECBD_0889.
- 2-Acyl-sn-glycero-3-phosphoglycerol (n-C14:1) [periplasm] => 2-Acyl-sn-glycero-3-phosphoglycerol (n-C14:1) [cytosol]. 2-Acyl-sn-glycero-3-phosphoglycerol (n-C14:1) transporter via facilitated diffusion (periplasm), encoded by ECBD_0889.
- 2-Acyl-sn-glycero-3-phosphoglycerol (n-C16:0) [periplasm] => 2-Acyl-sn-glycero-3-phosphoglycerol (n-C16:0) [cytosol]. 2-Acyl-sn-glycero-3-phosphoglycerol (n-C16:0) transporter via facilitated diffusion (periplasm), encoded by ECBD_0889.
- 2-Acyl-sn-glycero-3-phosphoglycerol (n-C16:1) [periplasm] => 2-Acyl-sn-glycero-3-phosphoglycerol (n-C16:1) [cytosol]. 2-Acyl-sn-glycero-3-phosphoglycerol (n-C16:1) transporter via facilitated diffusion (periplasm), encoded by ECBD_0889.
- 2-Acyl-sn-glycero-3-phosphoglycerol (n-C18:0) [periplasm] => 2-Acyl-sn-glycero-3-phosphoglycerol (n-C18:0) [cytosol]. 2-Acyl-sn-glycero-3-phosphoglycerol (n-C18:0) transporter via facilitated diffusion (periplasm), encoded by ECBD_0889.
- 2-Acyl-sn-glycero-3-phosphoglycerol (n-C18:1) [periplasm] => 2-Acyl-sn-glycero-3-phosphoglycerol (n-C18:1) [cytosol]. 2-Acyl-sn-glycero-3-phosphoglycerol (n-C18:1) transporter via facilitated diffusion (periplasm), encoded by ECBD_0889.
- 3-Hydroxypropanoate [cytosol] + H+ [cytosol] => 3-Hydroxypropanoate [periplasm] + H+ [periplasm]. 3-hydroxypropionate transport via proton symport (periplasm), no gene assigned.
- 5-Dehydro-D-gluconate [periplasm] + H+ [periplasm] <=> 5-Dehydro-D-gluconate [cytosol] + H+ [cytosol]. 5-Dehydro-D-gluconate transport via proton symport, reversible (periplasm), encoded by ECBD_3771.
- 5-Methylthio-D-ribose [cytosol] + H+ [cytosol] => 5-Methylthio-D-ribose [periplasm] + H+ [periplasm]. 5-Methylthio-D-ribose transport via proton symport (periplasm), no gene assigned.
- Acetoacetate [periplasm] + H+ [periplasm] <=> Acetoacetate [cytosol] + H+ [cytosol]. acetoacetate transport via proton symport  (periplasm), encoded by ECBD_1436.
- Acetaldehyde [periplasm] <=> Acetaldehyde [cytosol]. acetaldehyde reversible transport (periplasm), spontaneous (no gene).
- N-Acetyl-D-glucosamine [periplasm] + Phosphoenolpyruvate [cytosol] => N-Acetyl-D-glucosamine 6-phosphate [cytosol] + Pyruvate [cytosol]. N-Acetyl-D-glucosamine transport via PEP:Pyr PTS  (periplasm), encoded by (ECBD_1264 and ECBD_2500 and ECBD_1266 and ECBD_1265) or (ECBD_2983 and ECBD_1266 and ECBD_1265).
- H+ [periplasm] + Pyruvate [periplasm] <=> H+ [cytosol] + Pyruvate [cytosol]. pyruvate reversible transport via proton symport (periplasm), no gene assigned.
- N-Acetyl-D-mannosamine [periplasm] + Phosphoenolpyruvate [cytosol] => N-Acetyl-D-mannosamine 6-phosphate [cytosol] + Pyruvate [cytosol]. N-acetyl-D-mannosamine transport via PTS  (periplasm), encoded by ECBD_1824 and ECBD_1823 and ECBD_1822 and ECBD_1266 and ECBD_1265.
- N-Acetylmuramate [periplasm] + Phosphoenolpyruvate [cytosol] => N-acetylmuramate 6-phosphate [cytosol] + Pyruvate [cytosol]. N-acetylmuramate transport via PEP:Pyr PTS (periplasm), encoded by ECBD_1264 and ECBD_1252 and ECBD_1266 and ECBD_1265.
- N-Acetylneuraminate [periplasm] + H+ [periplasm] => N-Acetylneuraminate [cytosol] + H+ [cytosol]. N-acetylneuraminate proton symport (periplasm), encoded by ECBD_0523.
- O-Acetyl-L-serine [cytosol] => O-Acetyl-L-serine [periplasm]. O-Acetyl-L-serine export via facilitated transport, encoded by ECBD_1102 or ECBD_2107.
- Acetate [periplasm] + H+ [periplasm] <=> Acetate [cytosol] + H+ [cytosol]. acetate reversible transport via proton symport (periplasm), no gene assigned.
- Acetate [periplasm] + Sodium [periplasm] => Acetate [cytosol] + Sodium [cytosol]. Na+/Acetate symport (periplasm), encoded by ECBD_3965.
- Adenine [periplasm] + H+ [periplasm] <=> Adenine [cytosol] + H+ [cytosol]. adenine transport via proton symport (reversible) (periplasm), encoded by ECBD_0070 or ECBD_0039.
- Adenosine [periplasm] + H+ [periplasm] => Adenosine [cytosol] + H+ [cytosol]. adenosine transport in via proton symport (periplasm), encoded by nupG or ECBD_1280.
- Adenosylcobalamin [periplasm] + ATP [cytosol] + H2O [cytosol] => Adenosylcobalamin [cytosol] + ADP [cytosol] + H+ [cytosol] + Phosphate [cytosol]. Adenosylcobalamin transport via ABC system (periplasm), encoded by ECBD_1934 and ECBD_1936 and ECBD_3460.
- 2-Oxoglutarate [periplasm] + H+ [periplasm] <=> 2-Oxoglutarate [cytosol] + H+ [cytosol]. 2-oxoglutarate reversible transport via symport (periplasm), encoded by ECBD_1093.
- D-Alanyl-D-alanine [periplasm] + ATP [cytosol] + H2O [cytosol] => ADP [cytosol] + D-Alanyl-D-alanine [cytosol] + H+ [cytosol] + Phosphate [cytosol]. D-alanyl-D-alanine (DalaDala) transport via ABC system (periplasm), encoded by (ECBD_2152 and ECBD_2153 and ECBD_2154 and ECBD_2155 and ECBD_2156) or (ECBD_0192 and ECBD_0193 and ECBD_0194 and ECBD_0195 and ECBD_0196).
- L-Alanine [periplasm] + ATP [cytosol] + H2O [cytosol] => ADP [cytosol] + L-Alanine [cytosol] + H+ [cytosol] + Phosphate [cytosol]. L-alanine transport via ABC system (periplasm), encoded by ECBD_0287 and ECBD_0286 and ECBD_0284 and ECBD_0281 and ECBD_0285.
- L-Alanine [periplasm] + H+ [periplasm] => L-Alanine [cytosol] + H+ [cytosol]. L-alanine transport in via proton symport (periplasm), encoded by ECBD_3821.
- L-Alanine [periplasm] + Sodium [periplasm] => L-Alanine [cytosol] + Sodium [cytosol]. L-alanine transport in via sodium symport (periplasm), encoded by ECBD_3611.
- Allantoin [periplasm] + H+ [periplasm] <=> Allantoin [cytosol] + H+ [cytosol]. allantoin transport in via proton symport (periplasm), encoded by ECBD_3147.
- D-Allose [periplasm] + ATP [cytosol] + H2O [cytosol] => ADP [cytosol] + D-Allose [cytosol] + H+ [cytosol] + Phosphate [cytosol]. D-allose transport via ABC system (periplasm), encoded by ECBD_3943 and ECBD_3942 and ECBD_3944.
- Aerobactin [periplasm] + ATP [cytosol] + H2O [cytosol] => ADP [cytosol] + Aerobactin [cytosol] + H+ [cytosol] + Phosphate [cytosol]. aerobactin transport via ABC system (periplasm), encoded by ECBD_3465 and ECBD_3467 and ECBD_3466.
- Arbutin [periplasm] + Phosphoenolpyruvate [cytosol] => Arbutin 6-phosphate [cytosol] + Pyruvate [cytosol]. arbutin transport via PEP:Pyr PTS (periplasm), encoded by (ECBD_4310 and ECBD_1266 and ECBD_1265) or (ECBD_1010 and ECBD_1266 and ECBD_1265).
- L-Ascorbate [periplasm] + Phosphoenolpyruvate [cytosol] => L-ascorbate-6-phosphate [cytosol] + Pyruvate [cytosol]. L-ascorbate transport via PEP:Pyr PTS (periplasm), encoded by ECBD_1266 and ECBD_1265 and ECBD_3839 and ECBD_3840 and ECBD_3841.
- L-Asparagine [periplasm] + ATP [cytosol] + H2O [cytosol] => ADP [cytosol] + L-Asparagine [cytosol] + H+ [cytosol] + Phosphate [cytosol]. L-asparagine transport via ABC system (periplasm), no gene assigned.
- L-Asparagine [periplasm] + H+ [periplasm] <=> L-Asparagine [cytosol] + H+ [cytosol]. L-asparagine reversible transport via proton symport (periplasm), encoded by ECBD_2186.
- arsenite [cytosol] + ATP [cytosol] + H2O [cytosol] => ADP [cytosol] + arsenite [periplasm] + H+ [cytosol] + Phosphate [cytosol]. arsenite efflux via ATP hydrolysis (periplasm) (EC 3.6.3.16), encoded by ECBD_0238.
- L-Aspartate [periplasm] + ATP [cytosol] + H2O [cytosol] => ADP [cytosol] + L-Aspartate [cytosol] + H+ [cytosol] + Phosphate [cytosol]. L-aspartate transport via ABC system (periplasm) (EC 3.6.3.21), encoded by ECBD_2996 and ECBD_2997 and ECBD_2998 and gltL.
- L-Aspartate [periplasm] + 2 H+ [periplasm] => L-Aspartate [cytosol] + 2 H+ [cytosol]. Aspartate transport via proton symport (2 H) (periplasm), encoded by ECBD_0211.
- L-Aspartate [periplasm] + 3 H+ [periplasm] => L-Aspartate [cytosol] + 3 H+ [cytosol]. L-asparate transport via proton symport (3 H) (periplasm), encoded by ECBD_3893 or ECBD_3908.
- L-Aspartate [periplasm] + H+ [periplasm] => L-Aspartate [cytosol] + H+ [cytosol]. L-aspartate transport in via proton symport (periplasm), encoded by ECBD_3955.
- beta-Alanine [periplasm] + H+ [periplasm] => beta-Alanine [cytosol] + H+ [cytosol]. beta-alanine transport in via proton symport (periplasm), encoded by ECBD_3821.
- Biotin [periplasm] + H+ [periplasm] => Biotin [cytosol] + H+ [cytosol]. Biotin transport via proton symport (periplasm), no gene assigned.
- ATP [cytosol] + butanesulfonate [periplasm] + H2O [cytosol] => ADP [cytosol] + butanesulfonate [cytosol] + H+ [cytosol] + Phosphate [cytosol]. butanesulfonate transport via ABC system (periplasm), encoded by (ECBD_2659 and ECBD_2662 and ECBD_2661) or (ECBD_3296 and ECBD_3295 and ECBD_3294).
- Butyrate (n-C4:0) [periplasm] + H+ [periplasm] <=> Butyrate (n-C4:0) [cytosol] + H+ [cytosol]. Butyrate transport via proton symport, reversible (periplasm), encoded by ECBD_1436.
- ATP [cytosol] + Cobinamide [periplasm] + H2O [cytosol] => ADP [cytosol] + Cobinamide [cytosol] + H+ [cytosol] + Phosphate [cytosol]. Cobinamide transport via ABC system (uptake, periplasm) (EC 3.6.3.33), encoded by ECBD_1934 and ECBD_1936 and ECBD_3460.
- ATP [cytosol] + Cob(I)alamin [periplasm] + H2O [cytosol] => ADP [cytosol] + Cob(I)alamin [cytosol] + H+ [cytosol] + Phosphate [cytosol]. Cob(1)alamin transport via ABC system (periplasm) (EC 3.6.3.33), encoded by ECBD_1934 and ECBD_1936 and ECBD_3460.
- ATP [cytosol] + Cys-Gly [periplasm] + H2O [cytosol] => ADP [cytosol] + Cys-Gly [cytosol] + H+ [cytosol] + Phosphate [cytosol]. L-Cysteinylglycine (Cys-Gly) transport via ABC system (periplasm), encoded by ECBD_0192 and ECBD_0193 and ECBD_0194 and ECBD_0195 and ECBD_0196.
- ATP [cytosol] + Choline [periplasm] + H2O [cytosol] => ADP [cytosol] + Choline [cytosol] + H+ [cytosol] + Phosphate [cytosol]. choline transport via ABC system (periplasm), encoded by ECBD_1530 and ECBD_1529 and ECBD_1528 and ECBD_1527.
- Choline [periplasm] + H+ [periplasm] => Choline [cytosol] + H+ [cytosol]. choline transport via proton symport (periplasm), encoded by ECBD_3344 or yeaV.
- N,N'-diacetylchitobiose [periplasm] + Phosphoenolpyruvate [cytosol] => diacetylchitobiose-6-phosphate [cytosol] + Pyruvate [cytosol]. chitobiose transport via PEP:Pyr PTS (periplasm), encoded by ECBD_1265.
- CO2 [periplasm] <=> CO2 [cytosol]. CO2 transporter via diffusion (periplasm), spontaneous (no gene).
- ATP [cytosol] + coprogen [periplasm] + H2O [cytosol] => ADP [cytosol] + coprogen [cytosol] + H+ [cytosol] + Phosphate [cytosol]. coprogen transport via ABC system (periplasm), encoded by ECBD_3465 and ECBD_3467 and ECBD_3466.
- ATP [cytosol] + L-Carnitine [periplasm] + H2O [cytosol] => ADP [cytosol] + L-Carnitine [cytosol] + H+ [cytosol] + Phosphate [cytosol]. L-carnitine transport via ABC system (periplasm), encoded by ECBD_1042 and ECBD_1041 and ECBD_1040.
- L-Carnitine [periplasm] + H+ [periplasm] <=> L-Carnitine [cytosol] + H+ [cytosol]. L-carnitine outward transport (H+ antiport), encoded by ECBD_3920.
- L-Carnitine [periplasm] + gamma-butyrobetaine [cytosol] => L-Carnitine [cytosol] + gamma-butyrobetaine [periplasm]. Carnitine/butyrobetaine antiporter (periplasm), encoded by ECBD_3575.
- Cytosine [periplasm] + H+ [periplasm] => Cytosine [cytosol] + H+ [cytosol]. cytosine transport in via proton symport (periplasm), encoded by ECBD_3321.
- ATP [cytosol] + crotonobetaine [periplasm] + H2O [cytosol] => ADP [cytosol] + crotonobetaine [cytosol] + H+ [cytosol] + Phosphate [cytosol]. crotonobetaine transport via ABC system (periplasm), encoded by ECBD_1042 and ECBD_1041 and ECBD_1040.
- crotonobetaine [periplasm] + H+ [periplasm] <=> crotonobetaine [cytosol] + H+ [cytosol]. cronobetaine outward transport (H+ antiport), encoded by ECBD_3920.
- Cyanate [periplasm] + H+ [periplasm] => Cyanate [cytosol] + H+ [cytosol]. Cyanate transport via proton symport (periplasm), encoded by ECBD_3316.
- ATP [cytosol] + D-Cysteine [periplasm] + H2O [cytosol] => ADP [cytosol] + D-Cysteine [cytosol] + H+ [cytosol] + Phosphate [cytosol]. D-cysteine uptake via ABC system (periplasm), no gene assigned.
- Cytidine [periplasm] + H+ [periplasm] => Cytidine [cytosol] + H+ [cytosol]. cytidine transport in via proton symport (periplasm), encoded by ECBD_1280 or nupG.
- Deoxyadenosine [periplasm] + H+ [periplasm] => Deoxyadenosine [cytosol] + H+ [cytosol]. deoxyadenosine transport in via proton symport (periplasm), encoded by nupG or ECBD_1280.
- D-Alanine [periplasm] + H+ [periplasm] => D-Alanine [cytosol] + H+ [cytosol]. D-alanine transport in via proton symport (periplasm), encoded by ECBD_3821.
- meso-2,6-Diaminoheptanedioate [periplasm] + ATP [cytosol] + H2O [cytosol] => meso-2,6-Diaminoheptanedioate [cytosol] + ADP [cytosol] + H+ [cytosol] + Phosphate [cytosol]. M-diaminopimelic acid ABC transport (periplasm), no gene assigned.
- Deoxycytidine [periplasm] + H+ [periplasm] => Deoxycytidine [cytosol] + H+ [cytosol]. deoxycytidine transport in via proton symport (periplasm), encoded by ECBD_1280 or nupG.
- 2-Dehydro-3-deoxy-D-gluconate [periplasm] + H+ [periplasm] <=> 2-Dehydro-3-deoxy-D-gluconate [cytosol] + H+ [cytosol]. 2-dehydro-3-deoxy-D-gluconate transport via proton symport, reversible (periplasm), encoded by ECBD_4114.
- Deoxyguanosine [periplasm] + H+ [periplasm] => Deoxyguanosine [cytosol] + H+ [cytosol]. deoxyguanosine transport in via proton symport (periplasm), encoded by nupG.
- Dihydroxyacetone [periplasm] <=> Dihydroxyacetone [cytosol]. Dihydroxyacetone transport via facilitated diffusion (periplasm), no gene assigned.
- Deoxyinosine [periplasm] + H+ [periplasm] => Deoxyinosine [cytosol] + H+ [cytosol]. deoxyinosine transport in via proton symport (periplasm), encoded by nupG.
- Dimethyl sulfoxide [periplasm] <=> Dimethyl sulfoxide [cytosol]. Dimethyl sulfoxide transport via diffusion (periplasm), spontaneous (no gene).
- H+ [periplasm] + D-Serine [periplasm] => H+ [cytosol] + D-Serine [cytosol]. D-serine transport in via proton symport (periplasm), encoded by ECBD_3821.
- Deoxyuridine [periplasm] + H+ [periplasm] => Deoxyuridine [cytosol] + H+ [cytosol]. deoxyuridine transport in via proton symport (periplasm), encoded by nupG or ECBD_1280.
- Ethanolamine [periplasm] + H+ [periplasm] => Ethanolamine [cytosol] + H+ [cytosol]. ethanolamine transport in via proton symport, no gene assigned.
- ATP [cytosol] + ethanesulfonate [periplasm] + H2O [cytosol] => ADP [cytosol] + ethanesulfonate [cytosol] + H+ [cytosol] + Phosphate [cytosol]. ethanesulfonate transport via ABC system (periplasm), encoded by ECBD_2659 and ECBD_2662 and ECBD_2661.
- Ethanol [periplasm] <=> Ethanol [cytosol]. ethanol reversible transport via diffusion (periplasm), spontaneous (no gene).
- D-Fructose 6-phosphate [periplasm] + 2 Phosphate [cytosol] => D-Fructose 6-phosphate [cytosol] + 2 Phosphate [periplasm]. Fructose-6-phosphate transport via phosphate antiport (periplasm), encoded by ECBD_0037.
- Formaldehyde [periplasm] <=> Formaldehyde [cytosol]. formaldehyde transport via diffusion (periplasm), spontaneous (no gene).
- Enterochelin [cytosol] + H+ [periplasm] => Enterochelin [periplasm] + H+ [cytosol]. enterochelin transport (secretion), encoded by ECBD_3064.
- fructoselysine [periplasm] + H+ [periplasm] => fructoselysine [cytosol] + H+ [cytosol]. Fructoselysine transport via proton symport (periplasm), encoded by ECBD_0378.
- D-Fructuronate [periplasm] + H+ [periplasm] <=> D-Fructuronate [cytosol] + H+ [cytosol]. D-fructuronate transport via proton symport, reversible (periplasm), encoded by ECBD_3714.
- D-Fructose [periplasm] + Phosphoenolpyruvate [cytosol] => D-Fructose 6-phosphate [cytosol] + Pyruvate [cytosol]. Fructose transport via PEP:Pyr PTS (f6p generating) (periplasm), encoded by ECBD_1824 and ECBD_1823 and ECBD_1822 and ECBD_1266 and ECBD_1265.
- D-Fructose [periplasm] + Phosphoenolpyruvate [cytosol] => D-Fructose 1-phosphate [cytosol] + Pyruvate [cytosol]. D-fructose transport via PEP:Pyr PTS (periplasm), encoded by ECBD_1491 and ECBD_1489 and ECBD_1266 and ECBD_1265.
- Fumarate [periplasm] + 2 H+ [periplasm] => Fumarate [cytosol] + 2 H+ [cytosol]. Fumarate transport via proton symport (2 H) (periplasm), encoded by ECBD_0211.
- Fumarate [periplasm] + 3 H+ [periplasm] => Fumarate [cytosol] + 3 H+ [cytosol]. Fumarate transport via proton symport (3 H) (periplasm), encoded by ECBD_3893 or ECBD_3908 or ECBD_3029.
- ATP [cytosol] + sn-Glycero-3-phosphocholine [periplasm] + H2O [cytosol] => ADP [cytosol] + sn-Glycero-3-phosphocholine [cytosol] + H+ [cytosol] + Phosphate [cytosol]. sn-glycerol-3-phosphocholine transport via ABC system (periplasm), encoded by ECBD_0289 and ECBD_0288 and ECBD_0291 and ECBD_0290.
- ATP [cytosol] + sn-Glycero-3-phosphoethanolamine [periplasm] + H2O [cytosol] => ADP [cytosol] + sn-Glycero-3-phosphoethanolamine [cytosol] + H+ [cytosol] + Phosphate [cytosol]. sn-glycerol-3-phosphoethanolamine transport via ABC system (periplasm), encoded by ECBD_0289 and ECBD_0288 and ECBD_0291 and ECBD_0290.
- ATP [cytosol] + Glycerophosphoglycerol [periplasm] + H2O [cytosol] => ADP [cytosol] + Glycerophosphoglycerol [cytosol] + H+ [cytosol] + Phosphate [cytosol]. sn-glycerol-3-phosphoglycerol transport via ABC system (periplasm), encoded by ECBD_0289 and ECBD_0288 and ECBD_0291 and ECBD_0290.
- ATP [cytosol] + sn-Glycero-3-phospho-1-inositol [periplasm] + H2O [cytosol] => ADP [cytosol] + sn-Glycero-3-phospho-1-inositol [cytosol] + H+ [cytosol] + Phosphate [cytosol]. sn-glycerol-3-phosphoethanolamine transport via ABC system (periplasm), encoded by ECBD_0289 and ECBD_0288 and ECBD_0291 and ECBD_0290.
- ATP [cytosol] + Glycerophosphoserine [periplasm] + H2O [cytosol] => ADP [cytosol] + Glycerophosphoserine [cytosol] + H+ [cytosol] + Phosphate [cytosol]. sn-glycerol-3-phosphoserine transport via ABC system (periplasm), encoded by ECBD_0289 and ECBD_0288 and ECBD_0291 and ECBD_0290.
- D-Glucose 6-phosphate [periplasm] + 2 Phosphate [cytosol] => D-Glucose 6-phosphate [cytosol] + 2 Phosphate [periplasm]. Glucose-6-phosphate transport via phosphate antiport (periplasm), encoded by ECBD_0037.
- L-Galactonate [periplasm] + H+ [periplasm] => L-Galactonate [cytosol] + H+ [cytosol]. L-galactonate transport via proton symport (periplasm), encoded by ECBD_3663.
- D-Galactonate [periplasm] + H+ [periplasm] => D-Galactonate [cytosol] + H+ [cytosol]. D-galactonate transport via proton symport (periplasm), encoded by ECBD_0012.
- D-Galactarate [periplasm] + H+ [periplasm] <=> D-Galactarate [cytosol] + H+ [cytosol]. D-galactarte transport via proton symport, reversible (periplasm), encoded by ECBD_0940 or ECBD_0615.
- Galactitol [periplasm] + Phosphoenolpyruvate [cytosol] => Galactitol 1-phosphate [cytosol] + Pyruvate [cytosol]. Galactitol transport via PEP:Pyr PTS (periplasm), encoded by ECBD_1563 and ECBD_1564 and ECBD_1565 and ECBD_1266 and ECBD_1265.
- D-Galacturonate [periplasm] + H+ [periplasm] <=> D-Galacturonate [cytosol] + H+ [cytosol]. D-galacturonate transport via proton symport, reversible (periplasm), encoded by ECBD_0647.
- ATP [cytosol] + D-Galactose [periplasm] + H2O [cytosol] => ADP [cytosol] + D-Galactose [cytosol] + H+ [cytosol] + Phosphate [cytosol]. D-galactose transport via ABC system (periplasm) (EC 3.6.3.17), encoded by (ECBD_1509 and mglB and ECBD_1510) or (ECBD_3803 and ECBD_3806 and ECBD_3805 and ECBD_3804).
- D-Galactose [periplasm] + H+ [periplasm] => D-Galactose [cytosol] + H+ [cytosol]. D-galactose transport in via proton symport (periplasm), encoded by ECBD_0797.
- D-Glucosamine 6-phosphate [periplasm] + 2 Phosphate [cytosol] => D-Glucosamine 6-phosphate [cytosol] + 2 Phosphate [periplasm]. D-Glucosamine 6-phosphate transport via phosphate antiport (periplasm), encoded by ECBD_0037.
- D-Glucosamine [periplasm] + Phosphoenolpyruvate [cytosol] => D-Glucosamine 6-phosphate [cytosol] + Pyruvate [cytosol]. D-glucosamine transport via PEP:Pyr PTS (periplasm), encoded by ECBD_1824 and ECBD_1823 and ECBD_1822 and ECBD_1266 and ECBD_1265.
- D-Gluconate [periplasm] + H+ [periplasm] <=> D-Gluconate [cytosol] + H+ [cytosol]. D-gluconate transport via proton symport, reversible (periplasm), encoded by ECBD_3714 or ECBD_0307 or ECBD_0330 or ECBD_3771.
- D-Glucarate [periplasm] + H+ [periplasm] <=> D-Glucarate [cytosol] + H+ [cytosol]. D-glucarate transport via proton symport, reversible (periplasm), encoded by ECBD_0615 or ECBD_0940.
- D-Glucuronate [periplasm] + H+ [periplasm] <=> D-Glucuronate [cytosol] + H+ [cytosol]. D-glucuronate transport via proton symport, reversible (periplasm), encoded by ECBD_4114 or ECBD_0647.
- ATP [cytosol] + D-Glucose [periplasm] + H2O [cytosol] => ADP [cytosol] + D-Glucose [cytosol] + H+ [cytosol] + Phosphate [cytosol]. D-glucose transport via ABC system (periplasm) (EC 3.6.3.17), encoded by ECBD_1509 and mglB and ECBD_1510.
- D-Glucose [periplasm] + Phosphoenolpyruvate [cytosol] => D-Glucose 6-phosphate [cytosol] + Pyruvate [cytosol]. D-glucose transport via PEP:Pyr PTS (periplasm), encoded by (ECBD_1264 and ECBD_2024 and ECBD_1266 and ECBD_1265) or (ECBD_1264 and ECBD_2500 and ECBD_1266 and ECBD_1265) or (ECBD_1824 and ECBD_1823 and ECBD_1822 and ECBD_1266 and ECBD_1265).
- D-Glucose [periplasm] + H+ [periplasm] => D-Glucose [cytosol] + H+ [cytosol]. D-glucose transport in via proton symport (periplasm), encoded by ECBD_0797.
- ATP [cytosol] + L-Glutamine [periplasm] + H2O [cytosol] => ADP [cytosol] + L-Glutamine [cytosol] + H+ [cytosol] + Phosphate [cytosol]. L-glutamine transport via ABC system (periplasm) (EC 3.6.3.21), encoded by ECBD_2812 and ECBD_2813 and ECBD_2814.
- ATP [cytosol] + L-Glutamate [periplasm] + H2O [cytosol] => ADP [cytosol] + L-Glutamate [cytosol] + H+ [cytosol] + Phosphate [cytosol]. L-glutamate transport via ABC system (periplasm) (EC 3.6.3.21), encoded by ECBD_2996 and ECBD_2997 and ECBD_2998 and gltL.
- 4-Aminobutanoate [cytosol] + L-Glutamate [periplasm] <=> 4-Aminobutanoate [periplasm] + L-Glutamate [cytosol]. 4-aminobutyrate/glutamate antiport (periplasm), encoded by ECBD_2147.
- 4-Aminobutanoate [periplasm] + H+ [periplasm] => 4-Aminobutanoate [cytosol] + H+ [cytosol]. 4-aminobutyrate transport in via proton symport (periplasm), encoded by ECBD_1056.
- L-Glutamate [periplasm] + H+ [periplasm] <=> L-Glutamate [cytosol] + H+ [cytosol]. L-glutamate transport via proton symport, reversible (periplasm), encoded by ECBD_3955.
- L-Glutamate [periplasm] + Sodium [periplasm] => L-Glutamate [cytosol] + Sodium [cytosol]. Na+/glutamate symport (periplasm), encoded by ECBD_0071.
- D-Glyceraldehyde [periplasm] <=> D-Glyceraldehyde [cytosol]. Glyceraldehyde facilitated diffusion (periplasm), encoded by ECBD_4097.
- ATP [cytosol] + Glycine betaine [periplasm] + H2O [cytosol] => ADP [cytosol] + Glycine betaine [cytosol] + H+ [cytosol] + Phosphate [cytosol]. Glycine betaine transport via ABC system (periplasm), encoded by ECBD_1530 and ECBD_1529 and ECBD_1528 and ECBD_1527.
- Glycine betaine [periplasm] + H+ [periplasm] => Glycine betaine [cytosol] + H+ [cytosol]. Glycine betaine transport via proton symport (periplasm), encoded by yeaV or ECBD_3920.
- ATP [cytosol] + Glycerol 2-phosphate [periplasm] + H2O [cytosol] => ADP [cytosol] + Glycerol 2-phosphate [cytosol] + H+ [cytosol] + Phosphate [cytosol]. sn-Glycerol 2-phosphate transport via ABC system (periplasm), encoded by ECBD_0289 and ECBD_0288 and ECBD_0291 and ECBD_0290.
- ATP [cytosol] + Glycerol 3-phosphate [periplasm] + H2O [cytosol] => ADP [cytosol] + Glycerol 3-phosphate [cytosol] + H+ [cytosol] + Phosphate [cytosol]. sn-Glycerol 3-phosphate transport via ABC system (periplasm) (EC 3.6.3.20), encoded by ECBD_0289 and ECBD_0288 and ECBD_0291 and ECBD_0290.
- Glycerol 3-phosphate [periplasm] + Phosphate [cytosol] => Glycerol 3-phosphate [cytosol] + Phosphate [periplasm]. Glycerol-3-phosphate : phosphate antiporter (periplasm), encoded by ECBD_1420.
- (R)-Glycerate [periplasm] + H+ [periplasm] <=> (R)-Glycerate [cytosol] + H+ [cytosol]. D-glycerate transport via proton symport, reversible (periplasm), encoded by ECBD_0940 or ECBD_0615.
- Glycolate [periplasm] + H+ [periplasm] <=> Glycolate [cytosol] + H+ [cytosol]. glycolate transport via proton symport, reversible (periplasm), encoded by ECBD_0122 or ECBD_0764.
- Glycolate [periplasm] + Sodium [periplasm] => Glycolate [cytosol] + Sodium [cytosol]. glycolate transport via sodium symport (periplasm), encoded by ECBD_3965.
- Glycerol [cytosol] <=> Glycerol [periplasm]. glycerol transport via channel (periplasm), encoded by ECBD_4097 (can also be spontaneous).
- Glycine [periplasm] + H+ [periplasm] => Glycine [cytosol] + H+ [cytosol]. glycine transport in via proton symport (periplasm), encoded by ECBD_3821 or yeaV.
- Glycine [periplasm] + Sodium [periplasm] => Glycine [cytosol] + Sodium [cytosol]. glycine transport in via sodium symport (periplasm), encoded by ECBD_3611.
- Guanosine [periplasm] + H+ [periplasm] => Guanosine [cytosol] + H+ [cytosol]. guanosine transport in via proton symport (periplasm), encoded by nupG.
- Guanine [periplasm] + H+ [periplasm] => Guanine [cytosol] + H+ [cytosol]. guanine transport in via proton symport (periplasm), encoded by ECBD_0070.
- Guanine [periplasm] <=> Guanine [cytosol]. Guanine transport via diffusion (periplasm), no gene assigned.
- H2O [periplasm] <=> H2O [cytosol]. H2O transport via diffusion (periplasm), encoded by ECBD_2719 (can also be spontaneous).
- Hydrogen sulfide [cytosol] => Hydrogen sulfide [periplasm]. h2s transport (periplasm), spontaneous (no gene).
- H2 [periplasm] <=> H2 [cytosol]. hydrogen transport diffusion (periplasm), spontaneous (no gene).
- 3-hydroxycinnamic acid [periplasm] + H+ [periplasm] <=> 3-hydroxycinnamic acid [cytosol] + H+ [cytosol]. 3-hydroxycinnamic acid transport via proton symport, reversible (periplasm), encoded by ECBD_3304.
- H+ [periplasm] + Hexanoate (n-C6:0) [periplasm] <=> H+ [cytosol] + Hexanoate (n-C6:0) [cytosol]. hexanoate transport via proton symport, reversible (periplasm), encoded by ECBD_1436.
- ATP [cytosol] + H2O [cytosol] + L-Histidine [periplasm] => ADP [cytosol] + H+ [cytosol] + L-Histidine [cytosol] + Phosphate [cytosol]. L-histidine transport via ABC system (periplasm) (EC 3.6.3.21), encoded by ECBD_1350 and ECBD_1352 and ECBD_1353 and ECBD_1351.
- H+ [periplasm] + L-Histidine [periplasm] <=> H+ [cytosol] + L-Histidine [cytosol]. L-histidine reversible transport via proton symport (periplasm), encoded by ECBD_3507.
- H+ [periplasm] + L-Homoserine [cytosol] => H+ [cytosol] + L-Homoserine [periplasm]. L-homoserineserine efflux via proton symport, encoded by ECBD_2810 or ECBD_4214.
- 3-(3-hydroxy-phenyl)propionate [periplasm] + H+ [periplasm] <=> 3-(3-hydroxy-phenyl)propionate [cytosol] + H+ [cytosol]. 3-(3-hydroxyphenyl)propionate transport via proton symport, reversible (periplasm), encoded by ECBD_3304.
- Hypoxanthine [periplasm] <=> Hypoxanthine [cytosol]. Hypoxanthine transport (periplasm), no gene assigned.
- H+ [periplasm] + L-Idonate [periplasm] <=> H+ [cytosol] + L-Idonate [cytosol]. L-idonate transport via proton symport, reversible (periplasm) (EC 3.6.3), encoded by ECBD_3771.
- ATP [cytosol] + H2O [cytosol] + L-Isoleucine [periplasm] => ADP [cytosol] + H+ [cytosol] + L-Isoleucine [cytosol] + Phosphate [cytosol]. L-isoleucine transport via ABC system (periplasm), encoded by ECBD_0287 and ECBD_0286 and ECBD_0284 and ECBD_0281 and ECBD_0285.
- H+ [periplasm] + L-Isoleucine [periplasm] <=> H+ [cytosol] + L-Isoleucine [cytosol]. L-isoleucine reversible transport via proton symport (periplasm), encoded by ECBD_3260.
- myo-Inositol [periplasm] + Sodium [periplasm] => myo-Inositol [cytosol] + Sodium [cytosol]. Na+/myo-inositol symporter (periplasm), encoded by ECBD_0023.
- H+ [periplasm] + Inosine [periplasm] => H+ [cytosol] + Inosine [cytosol]. inosine transport in via proton symport (periplasm), encoded by nupG.
- ATP [cytosol] + H2O [cytosol] + Isethionic acid [periplasm] => ADP [cytosol] + H+ [cytosol] + Isethionic acid [cytosol] + Phosphate [cytosol]. isethionate transport via ABC system (periplasm), encoded by (ECBD_3296 and ECBD_3295 and ECBD_3294) or (ECBD_2659 and ECBD_2662 and ECBD_2661).
- ATP [cytosol] + H2O [cytosol] + KDO(2)-lipid IV(A) [cytosol] => ADP [cytosol] + H+ [cytosol] + KDO(2)-lipid IV(A) [periplasm] + Phosphate [cytosol]. KDO(2)-lipid IV A transport via ABC system (periplasm), encoded by ECBD_2681.
- L-alanine-D-glutamate [periplasm] + H+ [periplasm] => L-alanine-D-glutamate [cytosol] + H+ [cytosol]. L-alanyl-D-glutamate transport in via proton symport (periplasm), encoded by ECBD_2009 or ECBD_0245 or ECBD_3900 or ECBD_2952.
- L-alanine-L-glutamate [periplasm] + H+ [periplasm] => L-alanine-L-glutamate [cytosol] + H+ [cytosol]. L-alanyl-L-glutamate transport in via proton symport (periplasm), encoded by ECBD_2009 or ECBD_0245 or ECBD_3900 or ECBD_2952.

Subsystem: Transport, Inner Membrane